Oxidative Phosphorylation in an organism or community that the file does not name
Subsystem of bg11-EX_photon_e478.046-treatment_5h_37.5Context_Model (extrevaro/e-merlin), a genome-scale metabolic model of an organism or community that the file does not name. It holds 8 reactions and 24 genes.
The model file names no subsystems; reactions are grouped by the subsystem or pathway that their identifiers have in BiGG, VMH, KEGG or MetaCyc, so a group may be only a fragment of its pathway.

1. Cytochrome oxidase bd (plastocianine-8  2 protons) (periplasm) (CYTBDpp_1)
   Plastoquinol + 0.5 O2 → Plastoquinone + H2O  (periplasm)
   Genes: SGL_RS05010 and SGL_RS05015

2. NADH dehydrogenase (ubiquinone-8 ) (NADH5)
   H+ + NADH + Ubiquinone-8 → NAD+ + Ubiquinol-8  (cytosol)
   Genes: SGL_RS02610 or SGL_RS08115 or SGL_RS08135 or SGL_RS17540

3. NADH dehydrogenase 2 (plastoquinone-8) (tilacoide) (NDH2_syn)
   H+ [cytosol] + NADH [cytosol] + Plastoquinone [thylakoid lumen] → NAD+ [cytosol] + Plastoquinol [thylakoid lumen]
   Genes: SGL_RS08115 or SGL_RS08135 or SGL_RS17540

4. Thioredoxin reductase (NADPH) (TRDR), EC 1.6.4.5, 1.8.1.9
   H+ + NADPH + Oxidized thioredoxin → NADP+ + Reduced thioredoxin  (cytosol)
   Genes: SGL_RS18325

5. Polyphosphate kinase (PPK2)
   ATP C10H12N5O13P3 + Diphosphate ⇌ ADP C10H12N5O10P2 + Inorganic triphosphate  (cytosol)
   Genes: SGL_RS15845

6. Cytochrome c oxidase, synechocystis (2 protons periplasm) (CYO1b2pp_syn)
   4 H+ [cytosol] + 2 Plastocyanin(Cu+) [periplasm] + 0.5 O2 [periplasm] → 2 H+ [periplasm] + 2 Plastocyanin(Cu2+) [periplasm] + H2O [periplasm]
   Genes: (SGL_RS05540 and SGL_RS05545 and SGL_RS05550) or (SGL_RS05540 and SGL_RS05545 and SGL_RS09080) or (SGL_RS05540 and SGL_RS05550 and SGL_RS09075) or (SGL_RS05540 and SGL_RS09075 and SGL_RS09080) or (SGL_RS05545 and SGL_RS05550 and SGL_RS09865) or (SGL_RS05545 and SGL_RS09080 and SGL_RS09865) or (SGL_RS05550 and SGL_RS09075 and SGL_RS09865) or (SGL_RS09075 and SGL_RS09080 and SGL_RS09865)

7. Cytochrome c oxidase, synechocystis (2 protons) (CYO1bpp_syn)
   4 H+ [cytosol] + 2 Ferrocytochrome c6 [periplasm] + 0.5 O2 [periplasm] → 2 H+ [periplasm] + 2 Ferricytochrome c6 [periplasm] + H2O [periplasm]
   Genes: (SGL_RS05540 and SGL_RS05545 and SGL_RS05550) or (SGL_RS05540 and SGL_RS05545 and SGL_RS09080) or (SGL_RS05540 and SGL_RS05550 and SGL_RS09075) or (SGL_RS05540 and SGL_RS09075 and SGL_RS09080) or (SGL_RS05545 and SGL_RS05550 and SGL_RS09865) or (SGL_RS05545 and SGL_RS09080 and SGL_RS09865) or (SGL_RS05550 and SGL_RS09075 and SGL_RS09865) or (SGL_RS09075 and SGL_RS09080 and SGL_RS09865)

8. ATP synthetase(u) (ATPSu)
   3 ADP C10H12N5O10P2 [cytosol] + 14 H+ [thylakoid lumen] + 3 Phosphate [cytosol] → 3 H2O [cytosol] + 3 ATP C10H12N5O13P3 [cytosol] + 11 H+ [cytosol]
   Genes: SGL_RS02670 and SGL_RS02675 and SGL_RS02680 and SGL_RS02685 and SGL_RS02690 and SGL_RS02695 and SGL_RS02700 and SGL_RS02705 and SGL_RS09705 and SGL_RS09710